L_ruminis (behzadk/ParaGEM): Histidine metabolism
Organism: an organism or community that the file does not name
9 reactions and 12 genes.
The model file names no subsystems; reactions are grouped by the subsystem or pathway that their identifiers have in BiGG, VMH, KEGG or MetaCyc, so a group may be only a fragment of its pathway.

1. 1-(5-phosphoribosyl)-5-[(5-phosphoribosylamino)methylideneamino)imidazole-4-carboxamide isomerase, EC 5.3.1.16
   1-(5-Phosphoribosyl)-5-[(5-phosphoribosylamino)methylideneamino]imidazole-4-carboxamide ⇌ 5-[(5-phospho-1-deoxyribulos-1-ylamino)methylideneamino]-1-(5-phosphoribosyl)imidazole-4-carboxamide  (cytosol)
   Genes: KRM81998_1

2. Imidazole-glycerol-3-phosphate synthase, EC 4.1.3.-
   L-Glutamine + 5-[(5-phospho-1-deoxyribulos-1-ylamino)methylideneamino]-1-(5-phosphoribosyl)imidazole-4-carboxamide → 5-Amino-1-(5-Phospho-D-ribosyl)imidazole-4-carboxamide + D-erythro-1-(Imidazol-4-yl)glycerol 3-phosphate + L-Glutamate + H+  (cytosol)
   Genes: KRM81997_1 or (KRM81997_1 and KRM81999_1)

3. Imidazoleglycerol-phosphate dehydratase, EC 4.2.1.19
   D-erythro-1-(Imidazol-4-yl)glycerol 3-phosphate → H2O + 3-(Imidazol-4-yl)-2-oxopropyl phosphate  (cytosol)
   Genes: KRM82000_1

4. Histidinol-phosphate transaminase, EC 2.6.1.9
   L-Glutamate + 3-(Imidazol-4-yl)-2-oxopropyl phosphate → 2-Oxoglutarate + L-Histidinol phosphate  (cytosol)
   Genes: KRM81994_1

5. Histidinol-phosphatase, EC 3.1.3.15
   H2O + L-Histidinol phosphate → L-Histidinol + Phosphate  (cytosol)
   Genes: KRM82004_1

6. Histidinol dehydrogenase, EC 1.1.1.23
   H2O + L-Histidinol + 2 NAD+ → 3 H+ + L-Histidine + 2 NADH  (cytosol)
   Genes: KRM82001_1

7. Phosphoribosylpyrophosphate synthetase, EC 2.7.6.1
   ATP + Alpha-D-Ribose 5-phosphate ⇌ AMP + H+ + 5-Phospho-alpha-D-ribose 1-diphosphate  (cytosol)
   Genes: KRM82017_1 or KRM82223_1

8. ATP phosphoribosyltransferase, EC 2.4.2.17
   ATP + 5-Phospho-alpha-D-ribose 1-diphosphate → Diphosphate + 1-(5-Phosphoribosyl)-ATP  (cytosol)
   Genes: KRM82002_1

9. Phosphoribosyl-ATP pyrophosphatase, EC 3.6.1.31
   H2O + 1-(5-Phosphoribosyl)-ATP → H+ + Diphosphate + 1-(5-Phosphoribosyl)-AMP  (cytosol)
   Genes: KRM81995_1 or KRM81996_1